Cysteine Metabolism in Leuconostoc citreum KM20
Subsystem of EMBL GEMs Leuconostoc citreum KM20, a genome-scale metabolic model of Leuconostoc citreum KM20. It holds 8 reactions and 5 genes.
The model file names no subsystems; reactions are grouped by the subsystem or pathway that their identifiers have in BiGG, VMH, KEGG or MetaCyc, so a group may be only a fragment of its pathway.

- O-Acetyl-L-serine + Reduced thioredoxin + Thiosulfate <=> Acetate + L-Cysteine + H+ + Sulfite + Oxidized thioredoxin in the cytosol. Cysteine synthase  Thiosulfate (EC 2.5.1.47, 2.5.1.49, 4.2.99.8), no gene assigned.
- 5 H+ + 3 Nicotinamide adenine dinucleotide phosphate - reduced + Sulfite => 3 H2O + Hydrogen sulfide + 3 Nicotinamide adenine dinucleotide phosphate in the cytosol. Sulfite reductase  NADPH2 (EC 1.8.1.2), no gene assigned.
- Cys-Gly + H2O => L-Cysteine + Glycine in the cytosol. Alanyl aminopeptidase (cys-gly) (EC 3.4.13.18), encoded by WP_012305069.1.
- ATP + GTP + H2O + Sulfate => Adenosine 5'-phosphosulfate + GDP + Phosphate + Diphosphate in the cytosol. Sulfate adenyltransferase (EC 2.7.7.4), encoded by tuf.
- Adenosine 5'-phosphosulfate + ATP => ADP + H+ + 3'-Phosphoadenylyl sulfate in the cytosol. Adenylyl-sulfate kinase (EC 2.7.1.25), encoded by WP_012305340.1.
- 3'-Phosphoadenylyl sulfate + Reduced thioredoxin => 2 H+ + Adenosine 3',5'-bisphosphate + Sulfite + Oxidized thioredoxin in the cytosol. Phosphoadenylyl-sulfate reductase (thioredoxin) (EC 1.8.4.8), encoded by FGL72_RS00430.
- H2O + Adenosine 3',5'-bisphosphate => AMP + Phosphate in the cytosol. 3',5'-bisphosphate nucleotidase (EC 3.1.3.7), no gene assigned.
- O-Acetyl-L-serine + Thiosulfate => Acetate + S-Sulfo-L-cysteine in the cytosol. O-acetyl-L-serine sulfhydrylase (EC 2.5.1.47), encoded by WP_004906807.1.